Glutathione metabolism - Streptococcus pneumoniae TIGR4 (virulent serotype 4)
KEGG pathway spn00480
Organism: Streptococcus pneumoniae TIGR4 (virulent serotype 4) (Prokaryotes > Bacteria > Bacilli > Streptococcus)
Projected from a reference pathway through KEGG orthologs, so not all of it need apply to this organism.
Class: Metabolism > Metabolism of other amino acids

Reactions
- NADPH + Glutathione disulfide => NADP+ + Glutathione. 2 Glutathione + NADP+ <=> Glutathione disulfide + NADPH + H+ (R00115, EC 1.8.1.7). Catalysed by glutathione reductase (NADPH): gor (SP_0784).
- Glutathione => Glutathione disulfide. Hydrogen peroxide + 2 Glutathione <=> Glutathione disulfide + 2 H2O (R00274, EC 1.11.1.9). Catalysed by glutathione peroxidase: SP_0313.
- Cys-Gly => Glycine + L-Cysteine. Cys-Gly + H2O <=> L-Cysteine + Glycine (R00899, EC 3.4.11.2). Catalysed by aminopeptidase N: pepN (SP_0797).
- R-S-Cysteinylglycine => S-Substituted L-cysteine + Glycine. R-S-Cysteinylglycine + H2O <=> S-Substituted L-cysteine + Glycine (R04951, EC 3.4.11.2). Catalysed by aminopeptidase N: pepN.
- NADP+ => NADPH. 6-Phospho-D-gluconate + NADP+ <=> D-Ribulose 5-phosphate + CO2 + NADPH + H+ (R01528, EC 1.1.1.44). Catalysed by 6-phosphogluconate dehydrogenase: gnd (SP_0375).
- NADP+ => NADPH. beta-D-Glucose 6-phosphate + NADP+ <=> D-Glucono-1,5-lactone 6-phosphate + NADPH + H+ (R02736, EC 1.1.1.363, 1.1.1.49). Catalysed by glucose-6-phosphate 1-dehydrogenase: zwf (SP_1243).
- Putrescine => Spermidine. S-Adenosylmethioninamine + Putrescine <=> 5'-Methylthioadenosine + Spermidine (R01920, EC 2.5.1.16). Catalysed by spermidine synthase: speE (SP_0918).
- Cadaverine => Aminopropylcadaverine. S-Adenosylmethioninamine + Cadaverine <=> 5'-Methylthioadenosine + Aminopropylcadaverine (R08359, EC 2.5.1.16). Catalysed by spermidine synthase: speE.
